One subsystem of AGORA2 Klebsiella pneumoniae UHKPC81, a genome-scale metabolic model of Klebsiella pneumoniae UHKPC81, version 2.01: 3 reactions and 2 genes.
Reactions are grouped by the subsystem they have in other AGORA2 strains.

reaction | equation | compartment | EC | gene rule | PMID
6, 7-Dihydropteridine Reductase | 6,7-dihydrobiopterin + proton + Nicotinamide adenine dinucleotide - reduced → Nicotinamide adenine dinucleotide + 5,6,7,8-tetrahydrobiopterin | cytoplasm | 1.5.1.34 | HK36_RS09015 | -
GTP Cyclohydrolase I | GTP + Water → 7,8-dihydroneopterin 3-triphosphate(4-) + Formate + proton | cytoplasm | 3.5.4.16 | 1284812.3.597_1.peg | -
NADPH:6, 7-Dihydropteridine Oxidoreductase Ec:1.5.1.34 | 6,7-dihydrobiopterin + proton + Nicotinamide adenine dinucleotide phosphate - reduced → Nicotinamide adenine dinucleotide phosphate + 5,6,7,8-tetrahydrobiopterin | cytoplasm | - | HK36_RS09015 | -

Subsystem: Tetrahydrobiopterin metabolism